One subsystem of Generated from BioCyc Pathway/Genome Database (bernardnguyen/RetSynth), a genome-scale metabolic model of an organism or community that the file does not name: 5 reactions and 1 gene.

- (2E,6E)-farnesyl diphosphate + H2O -> diphosphate + (-)-patchoulol in the CCO-CYTOSOL. (2E,6E)-farnesyl-diphosphate diphosphate-lyase (patchoulol-forming) (EC 4.2.3.70), encoded by () or (G-11325).
- (2E,6E)-farnesyl diphosphate -> diphosphate + alpha-patchoulene in the CCO-CYTOSOL. RXN-10603 (EC 4.2.3.-), encoded by () or (G-11325).
- (2E,6E)-farnesyl diphosphate -> seychellene + diphosphate in the CCO-CYTOSOL. seychellene synthase (EC 4.2.3.-), encoded by G-11325.
- (2E,6E)-farnesyl diphosphate -> diphosphate + gamma-patchoulene in the CCO-CYTOSOL. RXN-10602 (EC 4.2.3.-), encoded by G-11325.
- (2E,6E)-farnesyl diphosphate -> diphosphate + beta-patchoulene in the CCO-CYTOSOL. RXN-10601 (EC 4.2.3.-), encoded by () or (G-11325).

Subsystem: patchoulol biosynthesis